cardiolipin biosynthesis I in Pseudomonas putida KT2440
Subsystem of RA11 (SystemsBioinformatics/pub-data), a genome-scale metabolic model of Pseudomonas putida KT2440. It holds 3 reactions and 5 genes.

- CDP-DAG + sn-glycerol 3-phosphate => CMP + 1-(3-sn-phosphatidyl)-sn-glycerol 3-phosphate + H+ in the system. phosphatidylglycerophosphate synthase;phosphatidylglycerolphosphate synthase;CDP-diacylglycerol--glycerol-3-phosphate 3-phosphatidyltransferase;CDP-diacylglycerol glycerol-3-phosphate 3-phosphatidyltransferase (EC 2.7.8.5), encoded by PP_4097.
- 1-(3-sn-phosphatidyl)-sn-glycerol 3-phosphate + H2O => L-1-PHOSPHATIDYL-GLYCEROL + phosphate in the system. phosphatidylglycerolphosphate phosphatase;phosphatidylglycerophosphatase (EC 3.1.3.27), encoded by PP_0520.
- 2 L-1-PHOSPHATIDYL-GLYCEROL => CARDIOLIPIN + glycerol in the system. cardiolipin synthase, encoded by PP_0892 or PP_3264 or PP_5364.

Genes: PP_0520, PP_0892, PP_3264, PP_5364, PP_4097